Organism: Rattus norvegicus
Category: Metabolite Pathway / Metabolic

Description:
A triglyceride (TG, triacylglycerol, TAG, or triacylglyceride) is an ester derived from glycerol and three fatty acids. Triglycerides are the main constituents of body fat in humans and other animals, as well as vegetable fat. They are also present in the blood to enable the bidirectional transference of adipose fat and blood glucose from the liver, and are a major component of human skin oils (Wikipedia). De novo biosynthesis of triglycerides is also known as the phosphatidic acid pathway, and it is mainly associated with the liver and adipose tissue. All membrane-localized enzymes are coloured dark green in the image. First, dihydroxyacetone phosphate (or glycerone phosphate) from glycolysis is used by the cytosolic enzyme glycerol-3-phosphate dehydrogenase [NAD(+)] to synthesize sn-glycerol 3-phosphate. Second, the mitochondrial outer membrane enzyme glycerol-3-phosphate acyltransferase esterifies an acyl-group to the sn-1 position of sn-glycerol 3-phosphate to form 1-acyl-sn-glycerol 3-phosphate (lysophosphatidic acid or LPA). The next three steps are localized to the endoplasmic reticulum membrane. The enzyme 1-acyl-sn-glycerol-3-phosphate acyltransferase converts LPA into phosphatidic acid (1,2-diacyl-sn-glycerol 3-phosphate) by esterifying an acyl-group to the sn-2 position of the glycerol backbone. Next, magnesium-dependent phosphatidate phosphatase catalyzes the conversion of phosphatidic acid into diacylglycerol. Last, the enzyme diacylglycerol O-acyltransferase synthesizes triacylglycerol from diacylglycerol and a fatty acyl-CoA.

Reactions and transport:
1. NADH + Dihydroxyacetone phosphate + Hydrogen Ion => NAD + Glycerol 3-phosphate; catalysed by Glycerol-3-phosphate dehydrogenase [NAD(+)], cytoplasmic (Gpd1l)
2. Stearoyl-CoA + Glycerol 3-phosphate => Coenzyme A + LPA(18:0/0:0); catalysed by Glycerol-3-phosphate acyltransferase 2, mitochondrial (Gpat2)
3. Transport: LPA(18:0/0:0) [Mitochondrial Outer Membrane] => LPA(18:0/0:0) [Endoplasmic Reticulum Membrane]
4. LPA(18:0/0:0) + Eicosadienoyl-CoA => Coenzyme A + PA(18:0/20:2(11Z,14Z)); catalysed by 1-acylglycerol-3-phosphate O-acyltransferase 1
5. Water + PA(18:0/20:2(11Z,14Z)) => Phosphate + DG(18:0/20:2(11Z,14Z)/0:0); catalysed by Lipin 2
6. Dihomo-gamma-Linolenoyl-CoA + DG(18:0/20:2(11Z,14Z)/0:0) => Coenzyme A + TG(18:0/20:2(11Z,14Z)/20:3(8Z,11Z,14Z)); catalysed by Diacylglycerol O-acyltransferase (Dgat1)

Linked pathways:
Glycolysis via Dihydroxyacetone phosphate

Proteins:
Glycerol-3-phosphate dehydrogenase [NAD(+)] (Gpd1l, D3ZAP9); Glycerol-3-phosphate acyltransferase 2, mitochondrial (Gpat2, D3ZI76); 1-acylglycerol-3-phosphate O-acyltransferase 1; Lipin 2; Diacylglycerol O-acyltransferase 1 (Dgat1, Q9ERM3)

Metabolites:
Coenzyme A; DG(18:0/20:2(11Z,14Z)/0:0); Dihomo-gamma-Linolenoyl-CoA; Dihydroxyacetone phosphate; Eicosadienoyl-CoA; Glycerol 3-phosphate; Hydrogen Ion; LPA(18:0/0:0); NAD; NADH; PA(18:0/20:2(11Z,14Z)); Phosphate; Stearoyl-CoA; TG(18:0/20:2(11Z,14Z)/20:3(8Z,11Z,14Z)); Water

References:
PMID 15057822, PMID 22673903

Pathway: De Novo Triacylglycerol Biosynthesis TG(18:0/20:2(11Z,14Z)/20:3(8Z,11Z,14Z)) (SMP0089999, PW091019)